Fructose and mannose metabolism - Haemophilus influenzae R2866 (nontypeable)
KEGG pathway hiz00051
Organism: Haemophilus influenzae R2866 (nontypeable) (Prokaryotes > Bacteria > other Gammaproteobacteria > Haemophilus)
Derived from the reference map by orthology, which does not show that the pathway is active here.
Class: Metabolism > Carbohydrate metabolism

[Reactions]
* D-Mannose 6-phosphate <=> D-Mannose 1-phosphate (R01818, EC 5.4.2.8). Catalysed by phosphomannomutase: pgmB (R2866_1653).
* D-Fructose 6-phosphate => D-Fructose 1,6-bisphosphate. ATP + D-Fructose 6-phosphate <=> ADP + D-Fructose 1,6-bisphosphate (R00756, EC 2.7.1.11). Catalysed by 6-phosphofructokinase 1: pfkA (R2866_1401).
* D-Fructose 1,6-bisphosphate => D-Fructose 6-phosphate. D-Fructose 1,6-bisphosphate + H2O <=> D-Fructose 6-phosphate + Orthophosphate (R00762, EC 3.1.3.11). Catalysed by fructose-1,6-bisphosphatase II: glpX (R2866_1807); fructose-1,6-bisphosphatase I: fbp (R2866_1184).
* D-Fructose 1,6-bisphosphate <=> D-Glyceraldehyde 3-phosphate. D-Fructose 1,6-bisphosphate <=> Glycerone phosphate + D-Glyceraldehyde 3-phosphate (R01068, EC 4.1.2.13). Catalysed by fructose-bisphosphate aldolase, class II: fba (R2866_0054).
* D-Glyceraldehyde 3-phosphate <=> Glycerone phosphate (R01015, EC 5.3.1.1). Catalysed by triosephosphate isomerase (TIM): tpiA (R2866_1796).
* D-Fructose 1-phosphate <=> Glycerone phosphate + D-Glyceraldehyde (R02568, EC 4.1.2.13). Catalysed by fructose-bisphosphate aldolase, class II: fba.
* D-Fructose 1-phosphate => D-Fructose 1,6-bisphosphate. ATP + D-Fructose 1-phosphate <=> ADP + D-Fructose 1,6-bisphosphate (R13203, EC 2.7.1.56). Catalysed by 1-phosphofructokinase: fruK (R2866_0127).
* D-Fructose => D-Fructose 1-phosphate. Protein N(pi)-phospho-L-histidine + D-Fructose <=> Protein histidine + D-Fructose 1-phosphate (R03232, EC 2.7.1.202). Catalysed by fructose PTS system EIIBC or EIIC component: fruA (R2866_0128).
* alpha-D-Glucose <=> D-Fructose (R00878, EC 5.3.1.5). Catalysed by xylose isomerase: xylA (R2866_1288).
* L-Fucose <=> L-Fuculose (R03163, EC 5.3.1.25, 5.3.1.3). Catalysed by L-fucose/D-arabinose isomerase: fucI (R2866_1684).
* L-Fuculose 1-phosphate => (S)-Lactaldehyde + Glycerone phosphate. L-Fuculose 1-phosphate <=> Glycerone phosphate + (S)-Lactaldehyde (R02262, EC 4.1.2.17). Catalysed by L-fuculose-phosphate aldolase: fucA (R2866_1687).
* alpha-L-Fucopyranose <=> beta-L-Fucopyranose (R10764, EC 5.1.3.29). Catalysed by L-fucose mutarotase: fucU (R2866_1686).
